Styrene degradation in Streptomyces cattleya (strain ATCC 35852 / DSM 46488 / JCM 4925 / NBRC 14057 / NRRL 8057)
Subsystem of Path2Models BMID000000140354, a genome-scale metabolic model of Streptomyces cattleya (strain ATCC 35852 / DSM 46488 / JCM 4925 / NBRC 14057 / NRRL 8057). It holds 7 reactions and 15 genes.
The model assigns no subsystems; reactions are grouped by the KEGG pathway of their KEGG reaction, so a group may be only a fragment of its pathway. Arrows are two-way because the pipeline did not curate directions.

- H(+) + 4-maleylacetoacetate <=> homogentisate + dioxygen in the intracellular. Homogentisate:oxygen 1,2-oxidoreductase (decyclizing) (EC 1.13.11.5), encoded by SCAT_0917 or MetaCyc_GJCM_918_MONOMER. KEGG R02519.
- H2O + 4-fumarylacetoacetate(2-) <=> H(+) + acetoacetate + fumarate(2-) in the intracellular. 4-fumarylacetoacetate fumarylhydrolase (EC 3.7.1.2), encoded by SCAT_0320 or MetaCyc_GJCM_321_MONOMER. KEGG R01364.
- H(+) + H2O + 2-phenylacetamide <=> H(+) + NH4(+) + phenylacetate in the intracellular. 2-phenylacetamide amidohydrolase (EC 3.5.1.4), encoded by SCAT_0168 or SCAT_3582 or SCAT_5475 or SCAT_p0342 or SCAT_p0527. KEGG R02540.
- H2O + acrylamide <=> acrylate + NH4(+) in the intracellular. R05551 (EC 3.5.1.4, 3.5.1.49), encoded by SCAT_0168 or SCAT_3582 or SCAT_5475 or SCAT_p0342 or SCAT_p0527 or MetaCyc_GJCM_6148_MONOMER or MetaCyc_GJCM_6398_MONOMER or MetaCyc_GJCM_168_MONOMER or MetaCyc_GJCM_2680_MONOMER or MetaCyc_GJCM_5031_MONOMER or MetaCyc_GJCM_5524_MONOMER. KEGG R05551.
- H(+) + 2 H2O + acrylonitrile <=> H(+) + acrylate + NH4(+) in the intracellular. Acrylonitrile aminohydrolase (EC 3.5.5.1, 3.5.5.5, 3.5.5.7), no gene assigned. KEGG R05358.
- H2O + phenylacetaldehyde + NAD(+) <=> 2 H(+) + NADH(2-) + phenylacetate in the intracellular. Phenylacetaldehyde:NAD+ oxidoreductase (EC 1.2.1.39, 1.2.1.5), no gene assigned. KEGG R02536.
- H2O + acrylonitrile <=> acrylamide in the intracellular. acrylamide hydro-lyase (EC 4.2.1.66, 4.2.1.84), no gene assigned. KEGG R05379.